CMP phosphorylation in an organism or community that the file does not name
Subsystem of L_lactis_310 (DriesClose/Validation-PaRMMoSaHN), a genome-scale metabolic model of an organism or community that the file does not name. It holds 14 reactions and 3 genes.

1. ATP:2'-deoxy-5-hydroxymethylcytidine-5'-diphosphate phosphotransferase, EC 2.7.4.6
   ATP + 2'-Deoxy-5-hydroxymethylcytidine-5'-diphosphate ⇌ ADP + 2'-Deoxy-5-hydroxymethylcytidine-5'-triphosphate  (cytosol)
   Genes: MAHDIM_11880

2. ATP:UDP phosphotransferase, EC 2.7.4.6
   ATP + UDP ⇌ ADP + UTP  (cytosol)
   Genes: MAHDIM_11880

3. ATP:GDP phosphotransferase, EC 2.7.4.6
   ATP + GDP ⇌ ADP + GTP  (cytosol)
   Genes: MAHDIM_11880

4. ATP:nucleoside-diphosphate phosphotransferase, EC 2.7.4.6
   ATP + NDP ⇌ ADP + NTP  (cytosol)
   Genes: MAHDIM_11880

5. ATP:CMP phosphotransferase, EC 2.7.4.14, 2.7.4.25
   H+ + ATP + CMP → ADP + CDP  (cytosol)
   Genes: MAHDIM_09620 or MAHDIM_11580

6. ATP:CDP phosphotransferase, EC 2.7.4.6
   ATP + CDP ⇌ ADP + CTP  (cytosol)
   Genes: MAHDIM_11880

7. ATP:IDP phosphotransferase, EC 2.7.4.6
   ATP + IDP ⇌ ADP + ITP  (cytosol)
   Genes: MAHDIM_11880

8. ATP:dADP phosphotransferase, EC 2.7.4.6
   ATP + dADP ⇌ ADP + dATP  (cytosol)
   Genes: MAHDIM_11880

9. ATP:dCMP phosphotransferase, EC 2.7.4.14, 2.7.4.25
   H+ + ATP + dCMP ⇌ ADP + dCDP  (cytosol)
   Genes: MAHDIM_09620 or MAHDIM_11580

10. ATP:dCDP phosphotransferase, EC 2.7.4.6
   ATP + dCDP ⇌ ADP + dCTP  (cytosol)
   Genes: MAHDIM_11880

11. ATP:dGDP phosphotransferase, EC 2.7.4.6
   ATP + dGDP ⇌ ADP + dGTP  (cytosol)
   Genes: MAHDIM_11880

12. ATP:dTDP phosphotransferase, EC 2.7.4.6
   ATP + dTDP ⇌ ADP + TTP  (cytosol)
   Genes: MAHDIM_11880

13. ATP:dUDP phosphotransferase, EC 2.7.4.6
   ATP + dUDP ⇌ ADP + dUTP  (cytosol)
   Genes: MAHDIM_11880

14. ATP:dIDP phosphotransferase, EC 2.7.4.6
   ATP + dIDP ⇌ ADP + dITP  (cytosol)
   Genes: MAHDIM_11880